KBase model GCF_001484935.1: Porphyrin and chlorophyll metabolism
Organism: Acinetobacter johnsonii XBB1
22 reactions and 16 genes.
The model file names no subsystems; reactions are grouped by the subsystem or pathway that their identifiers have in BiGG, VMH, KEGG or MetaCyc, so a group may be only a fragment of its pathway.

- 4 H+ + UroporphyrinogenI <-> 4 CO2 + CoproporphyrinogenI in the cytosol. Uroporphyrinogen I carboxy-lyase (EC 4.1.1.37), encoded by RZ95_RS04575.
- 2 5-Aminolevulinate -> 2 H2O + H+ + Porphobilinogen in the cytosol. 5-aminolevulinate hydro-lyase (adding 5-aminolevulinate and cyclizing; porphobilinogen-forming) (EC 4.2.1.24), encoded by RZ95_RS13235.
- H2O + 4 Porphobilinogen -> 4 NH3 + Hydroxymethylbilane in the cytosol. porphobilinogen:(4-[2-carboxyethyl]-3-[carboxymethyl]pyrrol-2-yl)methyltransferase (hydrolysing) (EC 2.5.1.61, 4.3.1.8), encoded by RZ95_RS15640.
- Hydroxymethylbilane <-> H2O + UroporphyrinogenIII in the cytosol. Hydroxymethylbilane hydro-lyase(cyclizing) (EC 4.2.1.75), encoded by RZ95_RS15635.
- 4 H+ + UroporphyrinogenIII <-> 4 CO2 + CoproporphyrinogenIII in the cytosol. Uroporphyrinogen-III carboxy-lyase (EC 4.1.1.37), encoded by RZ95_RS04575.
- 2 S-Adenosyl-L-methionine + CoproporphyrinogenIII <-> 2 CO2 + 2 L-Methionine + ProtoporphyrinogenIX + 2 5'-Deoxyadenosine in the cytosol. coproporphyrinogen-III:S-adenosyl-L-methionine oxidoreductase(decarboxylating) (EC 1.3.98.3, 1.3.99.22), encoded by RZ95_RS01825.
- O2 + 2 H+ + CoproporphyrinogenIII <-> 2 H2O + 2 CO2 + ProtoporphyrinogenIX in the cytosol. Coproporphyrinogen:oxygen oxidoreductase(decarboxylating) (EC 1.3.3.3), encoded by RZ95_RS01820.
- 3 O2 + 2 ProtoporphyrinogenIX -> 6 H2O + 2 Protoporphyrin in the cytosol. Protoporphyrinogen-IX:oxygen oxidoreductase (EC 1.3.3.4), no gene assigned.
- Protoporphyrin + Fe2+ <-> Heme + 2 H+ in the cytosol. protoheme ferro-lyase (protoporphyrin-forming) (EC 4.99.1.1), encoded by RZ95_RS15020.
- H2O + Heme + Farnesyldiphosphate <-> PPi + H+ + hemeO in the cytosol. protoheme IX farnesyltransferase (EC 2.5.1.-), encoded by RZ95_RS06050.
- 5-Aminolevulinate <-> L-Glutamate1-semialdehyde in the cytosol. (S)-4-Amino-5-oxopentanoate 4,5-aminomutase (EC 5.4.3.8), encoded by RZ95_RS07250.
- NADPH + H+ + L-Glutamyl-tRNA-Glu <-> NADP + L-Glutamate1-semialdehyde + tRNA-Glu in the cytosol. L-glutamate-semialdehyde: NADP+ oxidoreductase(L-glutamyl-tRNA(Glu)-forming) (EC 1.2.1.70), encoded by RZ95_RS04170.
- ATP + L-Glutamate + tRNA-Glu -> PPi + AMP + H+ + L-Glutamyl-tRNA-Glu in the cytosol. L-Glutamate:tRNA(Glu) ligase (AMP-forming) (EC 6.1.1.17, 6.1.1.24), encoded by RZ95_RS01395.
- Nicotinate ribonucleotide + Dimethylbenzimidazole <-> H+ + Niacin + alpha-Ribazole 5'-phosphate in the cytosol. Nicotinate-nucleotide:dimethylbenzimidazole phospho-D-ribosyltransferase (EC 2.4.2.21), encoded by RZ95_RS05815.
- H2O + alpha-Ribazole 5'-phosphate -> Phosphate + alpha-Ribazole in the cytosol. alpha-ribazole 5-phosphate phosphatase (EC 3.1.3.73), encoded by RZ95_RS05820.
- alpha-Ribazole + Adenosylcobinamide-GDP <-> H+ + GMP + Calomide in the cytosol. Adenosylcobalamin 5'-phosphate synthase (EC 2.7.8.26), encoded by RZ95_RS05825.
- 2 H+ + Siroheme <-> Sirohydrochlorin + Fe2+ in the cytosol. S-Adenosyl-L-methionine:uroporphyrin-III C-methyltransferase (EC 4.99.1.4), encoded by RZ95_RS03995.
- NAD + Precorrin 2 -> NADH + 2 H+ + Sirohydrochlorin in the cytosol. S-Adenosyl-L-methionine:uroporphyrin-III C-methyltransferase (EC 1.3.1.76), no gene assigned.
- ATP + H+ + Cobinamide -> Triphosphate + Adenosyl cobinamide in the cytosol. ATP:cobinamide Cobeta-adenosyltransferase (EC 2.5.1.17), no gene assigned.
- ATP + Adenosyl cobinamide <-> ADP + H+ + Adenosyl cobinamide phosphate in the cytosol. Adenosyl cobinamide kinase (EC 2.7.1.156), encoded by RZ95_RS05810.
- GTP + Adenosyl cobinamide phosphate <-> PPi + H+ + Adenosylcobinamide-GDP in the cytosol. Adenosyl cobinamide phosphate guanyltransferase (EC 2.7.7.62), encoded by RZ95_RS05810.
- GTP + Adenosyl cobinamide <-> GDP + H+ + Adenosyl cobinamide phosphate in the cytosol. rxn04413 (EC 2.7.1.156), encoded by RZ95_RS05810.

Genes: RZ95_RS04575, RZ95_RS15640, RZ95_RS15635, RZ95_RS01395, RZ95_RS13235, RZ95_RS05810, RZ95_RS07250, RZ95_RS01825, RZ95_RS06050, RZ95_RS05820, RZ95_RS01820, RZ95_RS05825, RZ95_RS05815, RZ95_RS03995, RZ95_RS04170, RZ95_RS15020